B_longum_subsp_infantis (behzadk/ParaGEM): Methionine Metabolism
Organism: an organism or community that the file does not name
21 reactions and 14 genes.
The model file names no subsystems; reactions are grouped by the subsystem or pathway that their identifiers have in BiGG, VMH, KEGG or MetaCyc, so a group may be only a fragment of its pathway.

reaction | equation | compartment | EC | gene rule | PMID
Adenosylhomocysteinase | S-Adenosyl-L-homocysteine + H2O <-> Adenosine + L-Homocysteine | cytosol | 3.3.1.1 | BAJ69602_1 | -
Cystathionine beta synthase | L-Homocysteine + L-Serine -> L-Cystathionine + H2O | cytosol | 4.2.1.22 | BAJ69657_1 | -
Cystathionine g lyase | L-Cystathionine + H2O -> 2-Oxobutanoate + L-Cysteine + Ammonium | cytosol | 4.4.1.1 | BAJ68353_1 | -
Metb1 | L-Cysteine + O Acetyl L homoserine -> Acetate + L-Cystathionine + H+ | cytosol | 2.5.1.48 | BAJ68353_1 | -
Cystathionine b-lyase | L-Cystathionine + H2O -> L-Homocysteine + Ammonium + Pyruvate | cytosol | 4.4.1.8 | BAJ68250_1 or BAJ68353_1 or BAJ68363_1 or BAJ69972_1 | -
Homocysteine Methyltransferase | L-Homocysteine + S-Methyl-L-methionine -> H+ + 2 L-Methionine | cytosol | 2.1.1.10 | - | -
Methionine adenosyltransferase | ATP + H2O + L-Methionine -> S-Adenosyl-L-methionine + Phosphate + Diphosphate | cytosol | 2.5.1.6 | BAJ69790_1 | -
Methionine synthase | 5-Methyltetrahydrofolate + L-Homocysteine -> H+ + L-Methionine + 5,6,7,8-Tetrahydrofolate | cytosol | 2.1.1.13 | BAJ69084_1 | -
METS | 5-Methyltetrahydrofolate + L-Homocysteine -> L-Methionine + 5,6,7,8-Tetrahydrofolate | cytosol | 2.1.1.13 | BAJ69084_1 | -
O-succinylhomoserine lyase (L-cysteine) | L-Cysteine + O-Succinyl-L-homoserine -> L-Cystathionine + H+ + Succinate | cytosol | 2.5.1.48 | BAJ68353_1 or BAJ69337_1 | -
S-adenosylhomocysteine nucleosidase | S-Adenosyl-L-homocysteine + H2O -> Adenine + S-Ribosyl-L-homocysteine | cytosol | 3.2.2.9 | BAJ67960_1 | -
S-ribosylhomocysteine cleavage enzyme | S-Ribosyl-L-homocysteine -> 4,5-dihydroxy-2,3-pentanedione + L-Homocysteine | cytosol | 4.4.1.21 | BAJ69653_1 | -
4,5-dihydroxy-2,3-pentanedione cyclization (spontaneous) | 4,5-dihydroxy-2,3-pentanedione -> (2R,4S)-2-methyl-2,4-dihydroxydihydrofuran-3-one | cytosol | - | none (spontaneous) | -
(2R,4S)-2-methyl-2,3,3,4-tetrahydroxytetrahydrofuran synthesis (spontaneous) | H2O + (2R,4S)-2-methyl-2,4-dihydroxydihydrofuran-3-one -> (2R,4S)-2-methyl-2,3,3,4-tetrahydroxytetrahydrofuran | cytosol | - | none (spontaneous) | -
Homoserine O trans acetylase | Acetyl-CoA + L-Homoserine <-> CoA + O Acetyl L homoserine | cytosol | 2.3.1.31 | BAJ67901_1 or BAJ69337_1 | -
O acetylhomoserine  thiol  lyase | Hydrogen sulfide + O Acetyl L homoserine -> Acetate + H+ + L-Homocysteine | cytosol | 2.5.1.49 | BAJ68353_1 or BAJ68363_1 or BAJ69337_1 or BAJ69905_1 | -
Homoserine O-succinyltransferase | L-Homoserine + Succinyl-CoA -> CoA + O-Succinyl-L-homoserine | cytosol | 2.3.1.46 | BAJ67901_1 | -
O-succinylhomoserine lyase (H2S) | Hydrogen sulfide + O-Succinyl-L-homoserine -> H+ + L-Homocysteine + Succinate | cytosol | 2.5.1.48 | BAJ68353_1 or BAJ69337_1 | -
O succinylhomoserine lyase  elimination   reversible | H2O + O-Succinyl-L-homoserine -> 2-Oxobutanoate + H+ + Ammonium + Succinate | cytosol | 4.2.99.9 | BAJ68353_1 | -
L-methionine-S-oxide reductase | L-Methionine Sulfoxide + Reduced thioredoxin -> H2O + L-Methionine + Oxidized thioredoxin | cytosol | 1.8.4.14 | BAJ67683_1 | -
L-methionine-R-sulfoxide reductase | L-methionine-R-sulfoxide + Reduced thioredoxin -> H2O + L-Methionine + Oxidized thioredoxin | cytosol | 1.8.4.14 | BAJ67683_1 | -